Inositol phosphate metabolism in Gardnerella vaginalis
Subsystem of 2702.151 (emmamglass/Gardnerella_Pangenome), a genome-scale metabolic model of Gardnerella vaginalis. It holds 3 reactions and 1 gene.
The model file names no subsystems; reactions are grouped by the subsystem or pathway that their identifiers have in BiGG, VMH, KEGG or MetaCyc, so a group may be only a fragment of its pathway.
Gene identifiers with a prefix, such as gva:HMPREF0424_0896, appear to be sequence matches in KEGG and can belong to other species.

reaction | equation | compartment | EC | gene rule | PMID
rxn30897_c: 1D-myo-Inositol 1-phosphate phosphohydrolase | Inositol 1-phosphate + H2O => L-Inositol + Phosphate | cytosol | 3.1.3.25 | gva:HMPREF0424_0896 | -
rxn06046_c: CDPdiacylglycerol:myo-inositol 3-phosphatidyltransferase | L-Inositol + CDP-diacylglycerol <=> 1-Phosphatidyl-myo-inositol + CMP + H+ | cytosol | 2.7.8.11 | - | -
rxn28169_c: 1D-myo-Inositol 4-phosphate phosphohydrolase | Inositol 4-phosphate + H2O => Phosphate + L-Inositol | cytosol | 3.1.3.25 | gva:HMPREF0424_0896 | -